One subsystem of KBase model GCF_000014205.1, a genome-scale metabolic model of Streptococcus sanguinis SK36: 12 reactions and 15 genes.
The model file names no subsystems; reactions are grouped by the subsystem or pathway that their identifiers have in BiGG, VMH, KEGG or MetaCyc, so a group may be only a fragment of its pathway.

1. UDPglucose 4-epimerase, EC 5.1.3.2
   UDP-glucose <=> UDP-galactose  (cytosol)
   Genes: SSA_2219 and SSA_1010

2. UTP:alpha-D-galactose-1-phosphate uridylyltransferase, EC 2.7.7.10
   UTP + D-Galactose 1-phosphate <=> PPi + UDP-galactose  (cytosol)
   Genes: SSA_1009

3. a-galactosidase (stachyose), EC 3.2.1.22
   H2O + Stachyose => Galactose + Melitose  (cytosol)
   Genes: SSA_0419 and SSA_1002

4. melibiose galactohydrolase, EC 3.2.1.22
   H2O + Melibiose <=> D-Glucose + Galactose  (cytosol)
   Genes: SSA_0419 and SSA_1002

5. ATP:D-galactose 1-phosphotransferase, EC 2.7.1.6
   ATP + Galactose <=> ADP + H+ + D-Galactose 1-phosphate  (cytosol)
   Genes: SSA_1008

6. Raffinose galactohydrolase, EC 3.2.1.22
   H2O + Melitose => Sucrose + Galactose  (cytosol)
   Genes: SSA_0419 and SSA_1002

7. Raffinose fructohydrolase, EC 3.2.1.26
   H2O + Melitose => D-Fructose + Melibiose  (cytosol)
   Genes: SSA_2023

8. Lactose 6-phosphate 6-phosphogalactohydrolase, EC 3.2.1.85
   H2O + Lactose-6-phosphate => beta-D-Glucose + 6-Phospho-D-galactose  (cytosol)
   Genes: SSA_1692

9. D-Galactose 6-phosphate ketol-isomerase, EC 5.3.1.26
   6-Phospho-D-galactose <=> D-Tagatose 6-phosphate  (cytosol)
   Genes: SSA_1699 or SSA_1698

10. ATP:D-tagatose-6-phosphate 1-phosphotransferase, EC 2.7.1.11, 2.7.1.144, 2.7.1.56
   ATP + D-Tagatose 6-phosphate <=> ADP + H+ + D-Tagatose 1,6-biphosphate  (cytosol)
   Genes: (SSA_1697 and SSA_1081) or SSA_0847

11. D-tagatose 1,6-bisphosphate D-glyceraldehyde-3-phosphate-lyase (glycerone-phosphate-forming), EC 4.1.2.40
   D-Tagatose 1,6-biphosphate <=> Glycerone-phosphate + Glyceraldehyde3-phosphate  (cytosol)
   Genes: SSA_1696 and SSA_0061

12. rxn03838, EC 3.2.1.22
   H2O + Manninotriose => Galactose + Melibiose  (cytosol)
   Genes: SSA_0419 and SSA_1002

Genes: SSA_1697, SSA_1081, SSA_0847, SSA_2219, SSA_1010, SSA_1696, SSA_0061, SSA_1699, SSA_1698, SSA_0419, SSA_1002, SSA_1009, SSA_2023, SSA_1692, SSA_1008

Subsystem: Galactose metabolism